Path2Models BMID000000140681: Vitamin B6 metabolism
Organism: Bacillus cereus (strain 03BB102)
15 reactions and 8 genes.
The model assigns no subsystems; reactions are grouped by the KEGG pathway of their KEGG reaction, so a group may be only a fragment of its pathway. Arrows are two-way because the pipeline did not curate directions.

1. ATP:pyridoxal 5'-phosphotransferase (MNXR4534_i), EC 2.7.1.35
   H(+) + pyridoxamine 5'-phosphate(1-) + ADP ⇌ ATP + pyridoxaminium(1+)  (intracellular)
   Genes: BCA_5565
   KEGG R02493

2. pyridoxamine-5'-phosphate phosphohydrolase (MNXR3064_i), EC 3.1.3.74
   H2O + pyridoxamine 5'-phosphate(1-) ⇌ pyridoxaminium(1+) + phosphate  (intracellular)
   Genes: BCA_5565
   KEGG R02494

3. ATP:pyridoxine 5'-phosphotransferase (MNXR4539_i), EC 2.7.1.-, 2.7.1.35
   H(+) + pyridoxine 5'-phosphate(2-) + ADP ⇌ ATP + pyridoxine  (intracellular)
   Genes: BCA_5565
   KEGG R01909

4. pyridoxine-5'-phosphate phosphohydrolase (MNXR4141_i), EC 3.1.3.74
   H2O + pyridoxine 5'-phosphate(2-) ⇌ pyridoxine + phosphate  (intracellular)
   Genes: BCA_5565
   KEGG R01911

5. R07406 (MNXR60406_i), EC 1.1.1.262
   2 H(+) + (2S)-2-amino-3-oxo-4-(phosphonatooxy)butanoate ⇌ 3-ammonio-2-oxopropyl phosphate(1-) + CO(2)  (intracellular)
   KEGG R07406

6. pyridoxine 5'-phosphate synthase (MNXR8716_i), EC 2.6.99.2
   H(+) + 2 H2O + pyridoxine 5'-phosphate(2-) + phosphate ⇌ 3-ammonio-2-oxopropyl phosphate(1-) + 1-deoxy-D-xylulose 5-phosphate(2-)  (intracellular)
   KEGG R05838

7. Pyridoxine 5-phosphate:oxygen oxidoreductase (MNXR4138_i), EC 1.4.3.5
   dioxygen + pyridoxine 5'-phosphate(2-) ⇌ pyridoxal 5'-phosphate + hydrogen peroxide  (intracellular)
   KEGG R00278

8. Pyridoxal 5-phosphate synthase (MNXR60414_i), EC 4.3.3.6
   H(+) + pyridoxal 5'-phosphate + 3 H2O + L-glutamate + phosphate ⇌ D-ribulose 5-phosphate(2-) + L-glutamine zwitterion + D-glyceraldehyde 3-phosphate  (intracellular)
   Genes: BCA_0017 or BCA_0016
   KEGG R07456

9. ATP:pyridoxal 5'-phosphotransferase (MNXR4538_i), EC 2.7.1.35
   H(+) + pyridoxal 5'-phosphate + ADP ⇌ ATP + pyridoxal  (intracellular)
   Genes: BCA_5565
   KEGG R00174

10. pyridoxal-5'-phosphate phosphohydrolase (MNXR4543_i), EC 3.1.3.74
   pyridoxal + phosphate ⇌ pyridoxal 5'-phosphate + H2O  (intracellular)
   Genes: BCA_5565
   KEGG R00173

11. O-Phospho-4-hydroxy-L-threonine phospho-lyase (adding water) (MNXR239_i), EC 4.2.3.1
   H2O + 4-(phosphonooxy)-L-threonine ⇌ 4-hydroxy-L-threonine + phosphate  (intracellular)
   Genes: BCA_2031
   KEGG R05086

12. O-Phospho-4-hydroxy-L-threonine:2-oxoglutarate aminotransferase (MNXR32039_i), EC 2.6.1.52
   2-oxoglutarate + 4-(phosphonooxy)-L-threonine ⇌ (R)-3-hydroxy-2-oxo-4-(phosphonatoooxy)butanoate + L-glutamate  (intracellular)
   Genes: BCA_3353 or MetaCyc_GH22_3305_MONOMER
   KEGG R05085

13. 4-phospho-D-erythronate:NAD+ 2-oxidoreductase (MNXR4160_i), EC 1.1.1.290
   H(+) + NADH(2-) + (R)-3-hydroxy-2-oxo-4-(phosphonatoooxy)butanoate ⇌ 4-O-phosphonato-D-erythronate(3-) + NAD(+)  (intracellular)
   Genes: MetaCyc_GH22_3304_MONOMER
   KEGG R04210

14. D-erythrose 4-phosphate:NAD+ oxidoreductase (MNXR1822_i), EC 1.2.1.72
   H2O + D-erythrose 4-phosphate(2-) + NAD(+) ⇌ 2 H(+) + NADH(2-) + 4-O-phosphonato-D-erythronate(3-)  (intracellular)
   Genes: MetaCyc_GH22_4626_MONOMER
   KEGG R01825

15. NAD-dependent threonine 4-phosphate dehydrogenase (MNXR56517_i), EC 1.1.1.262
   2 H(+) + NADH(2-) + (2S)-2-amino-3-oxo-4-(phosphonatooxy)butanoate ⇌ 4-(phosphonooxy)-L-threonine + NAD(+)  (intracellular)
   KEGG R05681